EMBL GEMs Vibrio fluvialis ATCC 33809: Tyrosine, Tryptophan, and Phenylalanine Metabolism
Organism: Vibrio fluvialis ATCC 33809
21 reactions and 27 genes.
The model file names no subsystems; reactions are grouped by the subsystem or pathway that their identifiers have in BiGG, VMH, KEGG or MetaCyc, so a group may be only a fragment of its pathway.

1. 3-deoxy-D-arabino-heptulosonate 7-phosphate synthetase, EC 2.5.1.54
   D-Erythrose 4-phosphate + H2O + Phosphoenolpyruvate -> 2-Dehydro-3-deoxy-D-arabino-heptonate 7-phosphate + Phosphate  (cytosol)
   Genes: aroG [WP_020328841_1] or AL536_RS36570 [WP_020331113_1] or AL536_RS31530 [WP_047461292_1] or WP_081094799.1

2. 3-dehydroquinate synthase, EC 4.2.3.4
   2-Dehydro-3-deoxy-D-arabino-heptonate 7-phosphate -> 3-Dehydroquinate + Phosphate  (cytosol)
   Genes: aroB [WP_024374091_1]

3. 3-dehydroquinate dehydratase, irreversible, EC 4.2.1.10
   3-Dehydroquinate -> 3-Dehydroshikimate + H2O  (cytosol)
   Genes: aroQ [WP_020332374_1]

4. Shikimate dehydrogenase, EC 1.1.1.282
   3-Dehydroshikimate + H+ + Nicotinamide adenine dinucleotide phosphate - reduced <-> Nicotinamide adenine dinucleotide phosphate + Shikimate  (cytosol)
   Genes: AL536_RS33125 [WP_061056260_1] or aroE [WP_061057036_1]

5. Shikimate kinase, EC 2.7.1.71
   ATP + Shikimate -> ADP + H+ + Shikimate 5-phosphate  (cytosol)
   Genes: aroK [WP_004728569_1]

6. 3-phosphoshikimate 1-carboxyvinyltransferase, EC 2.5.1.19
   Phosphoenolpyruvate + Shikimate 5-phosphate <-> 5-O-(1-Carboxyvinyl)-3-phosphoshikimate + Phosphate  (cytosol)
   Genes: aroA [WP_020330223_1]

7. Chorismate synthase, EC 4.2.3.5
   5-O-(1-Carboxyvinyl)-3-phosphoshikimate -> Chorismate + Phosphate  (cytosol)
   Genes: aroC [WP_020430698_1]

8. Anthranilate synthase, EC 4.1.3.27
   Chorismate + L-Glutamine -> Anthranilate + L-Glutamate + H+ + Pyruvate  (cytosol)
   Genes: AL536_RS37635 [WP_061056633_1] and trpD [WP_061056635_1]

9. Anthranilate phosphoribosyltransferase, EC 2.4.2.18
   Anthranilate + 5-Phospho-alpha-D-ribose 1-diphosphate -> Diphosphate + N-(5-Phospho-D-ribosyl)anthranilate  (cytosol)
   Genes: AL536_RS34660 [WP_047458219_1] or trpD [WP_061056635_1]

10. Phosphoribosylanthranilate isomerase (irreversible), EC 5.3.1.24
   N-(5-Phospho-D-ribosyl)anthranilate -> 1-(2-Carboxyphenylamino)-1-deoxy-D-ribulose 5-phosphate  (cytosol)
   Genes: trpCF [WP_061056636_1]

11. Indole-3-glycerol-phosphate synthase, EC 4.1.1.48
   1-(2-Carboxyphenylamino)-1-deoxy-D-ribulose 5-phosphate + H+ -> C'-(3-Indolyl)-glycerol 3-phosphate + CO2 + H2O  (cytosol)
   Genes: trpCF [WP_061056636_1]

12. Tryptophan synthase (indoleglycerol phosphate), EC 4.2.1.20
   C'-(3-Indolyl)-glycerol 3-phosphate + L-Serine -> Glyceraldehyde 3-phosphate + H2O + L-Tryptophan  (cytosol)
   Genes: trpB [WP_020327680_1] and trpA [WP_061056637_1]

13. Tryptophanase (L-tryptophan), EC 4.1.99.1
   H2O + L-Tryptophan <-> Indole + Ammonium + Pyruvate  (cytosol)
   Genes: AL536_RS30140 [WP_061056025_1]

14. Tryptophan synthase (indole), EC 4.2.1.20
   Indole + L-Serine -> H2O + L-Tryptophan  (cytosol)
   Genes: trpB [WP_020327680_1] and trpA [WP_061056637_1]

15. Tryptophan synthase (indoleglycerol phosphate), EC 4.2.1.20
   C'-(3-Indolyl)-glycerol 3-phosphate -> Glyceraldehyde 3-phosphate + Indole  (cytosol)
   Genes: trpB [WP_020327680_1] and trpA [WP_061056637_1]

16. Phenylalanine transaminase, EC 2.6.1.9
   2-Oxoglutarate + L-Phenylalanine <-> L-Glutamate + Phenylpyruvate  (cytosol)
   Genes: ilvE [WP_020332585_1] or WP_024374372.1 or AL536_RS23280 [WP_047459517_1] or AL536_RS26135 [WP_061055619_1] or AL536_RS31795 [WP_061056196_1] or pdxR [WP_061056330_1] or AL536_RS33150 [WP_081094753_1]

17. Tyrosine transaminase, EC 2.6.1.1, 2.6.1.5, 2.6.1.57
   2-Oxoglutarate + L-Tyrosine <-> 3-(4-Hydroxyphenyl)pyruvate + L-Glutamate  (cytosol)
   Genes: WP_024374372.1 or AL536_RS23280 [WP_047459517_1] or AL536_RS26135 [WP_061055619_1] or pdxR [WP_061056330_1] or AL536_RS33150 [WP_081094753_1]

18. Chorismate mutase, EC 5.4.99.5
   Chorismate -> Prephenate  (cytosol)
   Genes: pheA [WP_020332112_1] or tyrA [WP_020430575_1]

19. Prephenate dehydrogenase, EC 1.3.1.12
   Nicotinamide adenine dinucleotide + Prephenate -> 3-(4-Hydroxyphenyl)pyruvate + CO2 + Nicotinamide adenine dinucleotide - reduced  (cytosol)
   Genes: tyrA [WP_020430575_1]

20. Prephenate dehydratase, EC 4.2.1.91
   H+ + Prephenate -> CO2 + H2O + Phenylpyruvate  (cytosol)
   Genes: pheA [WP_020332112_1]

21. Indole 3 pyruvate decarboxylase, EC 4.1.1.74
   H+ + Indolepyruvate <-> CO2 + Indole 3 acetaldehyde  (cytosol)